# Cardiolipin Biosynthesis CL(12:0/12:0/18:0/24:1(9Z)) (PW006012)

Organism: Saccharomyces cerevisiae S288C
Source: YMDB

## Reactions of these enzymes among the pathway's metabolites
1. PA(12:0/12:0) + Hydrogen Ion + Cytidine triphosphate => Pyrophosphate + CDP-DG(12:0/12:0); enzyme: Phosphatidate cytidylyltransferase (CDS1), Phosphatidate cytidylyltransferase, mitochondrial (TAM41)
2. CDP-DG(12:0/12:0) + Glycerol 3-phosphate => PGP(12:0/12:0) + Hydrogen Ion + Cytidine monophosphate; enzyme: CDP-diacylglycerol--glycerol-3-phosphate 3-phosphatidyltransferase (PGS1)
3. PGP(12:0/12:0) + Water => Phosphate + PG(12:0/12:0); enzyme: Phosphatidylglycerophosphatase GEP4, mitochondrial (GEP4)
4. PG(12:0/12:0) + CDP-DG(18:0/24:1(9Z)) => Cytidine monophosphate + Hydrogen Ion + CL(12:0/12:0/18:0/24:1(9Z)); enzyme: Cardiolipin synthase (CRD1)
5. CL(12:0/12:0/18:0/24:1(9Z)) => 1-MLCL(0:0/12:0/12:0/18:0); enzyme: Cld1p (N1P9W4)
6. 2-MLCL(12:0/12:0/18:0/0:0) => CL(12:0/12:0/18:0/24:1(9Z)); enzyme: Taz1p (N1NWI7)

## Proteins
Probable 1-acyl-sn-glycerol-3-phosphate acyltransferase (SLC1, YDL052C, P33333); Glycerol-3-phosphate O-acyltransferase 1 (GPT1, YBL011W, P32784); Glycerol-3-phosphate O-acyltransferase 2 (GPT2, YKR067W, P36148); Lysophospholipid acyltransferase (ALE1, YOR175C, Q08548); CDP-diacylglycerol--glycerol-3-phosphate 3-phosphatidyltransferase (PGS1, YCL004W, P25578); Phosphatidate cytidylyltransferase (CDS1, YBR029C, P38221); Cardiolipin synthase (CRD1, YDL142C, Q07560); Lipase 5 (TGL5, YOR081C, Q12043); Lipase 4 (TGL4, YKR089C, P36165); Phosphatidylglycerophosphatase GEP4, mitochondrial (GEP4, YHR100C, P38812); Taz1p (N1NWI7); Cld1p (N1P9W4); Mitochondrial distribution and morphology protein 35 (MDM35, YKL053C-A, O60200); Mitochondrial distribution and morphology protein 10 (MDM10, YAL010C, P18409); Maintenance of mitochondrial morphology protein 1 (MMM1, YLL006W, P41800); Mitochondrial distribution and morphology protein 34 (MDM34, YGL219C, P53083); Phosphatidate cytidylyltransferase, mitochondrial (TAM41, YGR046W, P53230); Protein UPS1, mitochondrial (UPS1, YLR193C, Q05776); Lysophosphatidic acid:oleoyl-CoA acyltransferase 1 (LOA1, YPR139C, Q06508); Mitochondrial distribution and morphology protein 12 (MDM12, YOL009C, Q92328)

## Metabolites
Coenzyme A; Glycerol 3-phosphate; Pyrophosphate; LPA(16:0/0:0); Cytidine triphosphate; Palmityl-CoA; Dihydroxyacetone phosphate; Cytidine monophosphate; NADPH; NADP; hexadec-2-enoyl-CoA; palmitoyl-CoA; hydron; water; phosphate; PA(16:0/16:1(9Z)); CL(12:0/12:0/18:0/24:1(9Z)); 1-MLCL(0:0/12:0/12:0/18:0); 2-MLCL(12:0/12:0/18:0/0:0); CDP-DG(12:0/12:0); CDP-DG(18:0/24:1(9Z)); PA(12:0/12:0); PG(12:0/12:0); Glycerone phosphate; PGP(12:0/12:0)